A KEGG organism pathway
Organism: Staphylococcus aureus subsp. aureus MSSA476 (MSSA) (Prokaryotes > Bacteria > Bacilli > Staphylococcus)
Derived from the reference map by orthology, which does not show that the pathway is active here.

Genes:
- SAS0210: putative acyl-CoA synthetase [K01897; EC 6.2.1.3]
- SAS0549: mevalonate kinase [K00869; EC 2.7.1.36]
- SAS1622: isocitrate dehydrogenase [K00031; EC 1.1.1.42]
- SAS1274: catalase [K03781; EC 1.11.1.6]
- SAS0107: superoxide dismutase [K04564; EC 1.15.1.1]
- SAS1491: superoxide dismutase [K04564; EC 1.15.1.1]

This pathway is Peroxisome - Staphylococcus aureus subsp. aureus MSSA476 (MSSA).
KEGG pathway sas04146
Class: Cellular Processes > Transport and catabolism
